Limonene and pinene degradation in an organism or community that the file does not name
Subsystem of BF_BR_Cellulose (itsamit/BovineGut), a genome-scale metabolic model of an organism or community that the file does not name. It holds 5 reactions and 3 genes.
The model file names no subsystems; reactions are grouped by the subsystem or pathway that their identifiers have in BiGG, VMH, KEGG or MetaCyc, so a group may be only a fragment of its pathway.

- trans-2-Methyl-5-isopropylhexa-2,5-dienal + H2O + NAD <=> trans-2-Methyl-5-isopropylhexa-2,5-dienoic acid + NADH + 2 H+ in the c0br. trans-2-Methyl-5-isopropylhexa-2,5-dienal dehydrogenase (EC 1.2.1.-), encoded by fig|6666666.1104739.peg.1038.
- cis-2-Methyl-5-isopropylhexa-2,5-dienal + H2O + NAD <=> cis-2-Methyl-5-isopropylhexa-2,5-dienoic acid + NADH + 2 H+ in the c0br. cis-2-Methyl-5-isopropylhexa-2,5-dienal dehydrogenase (EC 1.2.1.-), encoded by fig|6666666.1104739.peg.1038.
- trans-2-Methyl-5-isopropylhexa-2,5-dienal + H2O + NAD <=> trans-2-Methyl-5-isopropylhexa-2,5-dienoic acid + NADH + 2 H+ in the c0bf. trans-2-Methyl-5-isopropylhexa-2,5-dienal dehydrogenase (EC 1.2.1.-), encoded by fig|6666666.1032887.peg.18.
- cis-2-Methyl-5-isopropylhexa-2,5-dienal + H2O + NAD <=> cis-2-Methyl-5-isopropylhexa-2,5-dienoic acid + NADH + 2 H+ in the c0bf. cis-2-Methyl-5-isopropylhexa-2,5-dienal dehydrogenase (EC 1.2.1.-), encoded by fig|6666666.1032887.peg.18.
- 4-Isopropenyl-2-oxy-cyclohexanecarboxyl-CoA + H2O <=> 3-Isopropenylpimelyl-CoA + H+ in the c0bf. rxn04238 (EC 3.7.1.-), encoded by fig|6666666.1032887.peg.2174.

Genes: fig|6666666.1104739.peg.1038, fig|6666666.1032887.peg.18, fig|6666666.1032887.peg.2174